AGORA2 Enterococcus faecalis B1586: Vitamin B12 metabolism
Organism: Enterococcus faecalis B1586
11 reactions and 1 gene.

- ATP + Cobinamide + proton ⇌ Adenosyl cobinamide + triphosphate(5-) in the cytosol. Cobinamide adenyltransferase (EC 2.5.1.17), no gene assigned. MetaNetX MNXR81868.
- Adenosyl cobinamide + ATP → Adenosyl cobinamide phosphate + ADP + proton in the cytosol. Adenosyl cobinamide kinase (EC 2.7.1.156), no gene assigned. MetaNetX MNXR81559.
- Adenosyl cobinamide phosphate + GTP + proton → Adenosine-GDP-cobinamide + Diphosphate in the cytosol. Adenosyl cobinamide phosphate guanyltransferase (EC 2.7.1.156), no gene assigned. MetaNetX MNXR356.
- Adenosine-GDP-cobinamide + N1-(alpha-D-ribosyl)-5,6-dimethylbenzimidazole → Adenosylcobalamin + GMP + proton in the cytosol. Adenosylcobalamin 5-phosphate synthase (EC 3.1.3.73), no gene assigned. MetaNetX MNXR81563.
- 2 S-Adenosyl-L-methionine + Coproporphyrinogen III → 2 Carbon dioxide + 2 5-Deoxyadenosine + 2 L-methionine + Protoporphyrinogen IX in the cytosol. Oxygen Independent coproporphyrinogen-III oxidase (EC 1.3.99.22), no gene assigned. MetaNetX MNXR1273.
- 3 Fumarate + Protoporphyrinogen IX → Protoporphyrin + 3 Succinate in the cytosol. protoporphyrinogen oxidase (anaerobic) (EC 1.3.3.4), no gene assigned. MetaNetX MNXR69778.
- ATP + Cob(I)yrinate a,c diamide + proton → Adenosyl cobyrinate diamide + triphosphate(5-) in the cytosol. cob(I)yrinic acid a,c-diamide adenosyltransferase (EC 2.5.1.17), encoded by 1157345.3.2609_31.peg. MetaNetX MNXR82082.
- N1-(5-Phospho-alpha-D-ribosyl)-5,6-dimethylbenzimidazole + Water → hydrogenphosphate + N1-(alpha-D-ribosyl)-5,6-dimethylbenzimidazole in the cytosol. alpha-ribazole 5-phosphate phosphatase (EC 3.1.3.-), no gene assigned. MetaNetX MNXR4671.
- 2 S-Adenosyl-L-methionine + Uroporphyrinogen III → 2 S-Adenosyl-L-homocysteine + dihydrosirohydrochlorin + proton in the cytosol. uroporphyrinogen methyltransferase (EC 2.1.1.107), no gene assigned. MetaNetX MNXR5286.
- dihydrosirohydrochlorin + Nicotinamide adenine dinucleotide → proton + Nicotinamide adenine dinucleotide - reduced + sirohydrochlorin in the cytosol. sirohydrochlorin dehydrogenase (NAD) (EC 1.3.1.76, 2.1.1.107), no gene assigned. MetaNetX MNXR69898.
- Fe2+ + sirohydrochlorin → 3 proton + Siroheme in the cytosol. sirohydrochlorin ferrochelatase (EC 2.1.1.107, 1.3.1.76, 4.99.1.4), no gene assigned. MetaNetX MNXR69900.